Organism: Mus musculus
Category: Metabolic

Description
A triglyceride (TG, triacylglycerol, TAG, or triacylglyceride) is an ester derived from glycerol and three fatty acids. Triglycerides are the main constituents of body fat in humans and other animals, as well as vegetable fat. They are also present in the blood to enable the bidirectional transference of adipose fat and blood glucose from the liver, and are a major component of human skin oils (Wikipedia). De novo biosynthesis of triglycerides is also known as the phosphatidic acid pathway, and it is mainly associated with the liver and adipose tissue. All membrane-localized enzymes are coloured dark green in the image. First, dihydroxyacetone phosphate (or glycerone phosphate) from glycolysis is used by the cytosolic enzyme glycerol-3-phosphate dehydrogenase [NAD(+)] to synthesize sn-glycerol 3-phosphate. Second, the mitochondrial outer membrane enzyme glycerol-3-phosphate acyltransferase esterifies an acyl-group to the sn-1 position of sn-glycerol 3-phosphate to form 1-acyl-sn-glycerol 3-phosphate (lysophosphatidic acid or LPA). The next three steps are localized to the endoplasmic reticulum membrane. The enzyme 1-acyl-sn-glycerol-3-phosphate acyltransferase converts LPA into phosphatidic acid (1,2-diacyl-sn-glycerol 3-phosphate) by esterifying an acyl-group to the sn-2 position of the glycerol backbone. Next, magnesium-dependent phosphatidate phosphatase catalyzes the conversion of phosphatidic acid into diacylglycerol. Last, the enzyme diacylglycerol O-acyltransferase synthesizes triacylglycerol from diacylglycerol and a fatty acyl-CoA.

Reactions
1. NADH + Dihydroxyacetone phosphate + Hydrogen Ion => NAD + Glycerol 3-phosphate; catalyst: Glycerol-3-phosphate dehydrogenase [NAD(+)], cytoplasmic (Gpd1)
2. Pentadecanoyl-CoA + Glycerol 3-phosphate => Coenzyme A + LPA(15:0/0:0); catalyst: Glycerol-3-phosphate acyltransferase 1, mitochondrial (Gpam)
3. Transport: LPA(15:0/0:0) [Mitochondrial Outer Membrane] => LPA(15:0/0:0) [Endoplasmic Reticulum Membrane]
4. Docosahexaenoyl-CoA + LPA(15:0/0:0) => Coenzyme A + PA(15:0/22:6(4Z,7Z,10Z,13Z,16Z,19Z)); catalyst: 1-acyl-sn-glycerol-3-phosphate acyltransferase beta (Agpat2)
5. Water + PA(15:0/22:6(4Z,7Z,10Z,13Z,16Z,19Z)) => DG(15:0/22:6(4Z,7Z,10Z,13Z,16Z,19Z)/0:0) + Phosphate; catalyst: Phosphatidate phosphatase LPIN1 (Lpin1)
6. Docosahexaenoyl-CoA + DG(15:0/22:6(4Z,7Z,10Z,13Z,16Z,19Z)/0:0) => Coenzyme A + TG(15:0/22:6(4Z,7Z,10Z,13Z,16Z,19Z)/22:6(4Z,7Z,10Z,13Z,16Z,19Z)); catalyst: Diacylglycerol O-acyltransferase 1 (Dgat1)

Linked pathways
Glycolysis via Dihydroxyacetone phosphate

Proteins
Diacylglycerol O-acyltransferase 1 (Dgat1, Q9Z2A7); Glycerol-3-phosphate acyltransferase 1, mitochondrial (Gpam, Q61586); Phosphatidate phosphatase LPIN1 (Lpin1, Q91ZP3); 1-acyl-sn-glycerol-3-phosphate acyltransferase beta (Agpat2, Q8K3K7); Glycerol-3-phosphate dehydrogenase [NAD(+)], cytoplasmic (Gpd1, P13707)

Metabolites
Coenzyme A; DG(15:0/22:6(4Z,7Z,10Z,13Z,16Z,19Z)/0:0); Dihydroxyacetone phosphate; Docosahexaenoyl-CoA; Glycerol 3-phosphate; Hydrogen Ion; LPA(15:0/0:0); NAD; NADH; PA(15:0/22:6(4Z,7Z,10Z,13Z,16Z,19Z)); Pentadecanoyl-CoA; Phosphate; TG(15:0/22:6(4Z,7Z,10Z,13Z,16Z,19Z)/22:6(4Z,7Z,10Z,13Z,16Z,19Z)); Water

Pathway: De Novo Triacylglycerol Biosynthesis TG(15:0/22:6(4Z,7Z,10Z,13Z,16Z,19Z)/22:6(4Z,7Z,10Z,13Z,16Z,19Z)) (SMP0065116, PW066126)